AGORA2 Acinetobacter baumannii Naval 17: NAD metabolism
Organism: Acinetobacter baumannii Naval 17
19 reactions and 19 genes.

- L-aspartate + H2O + O2 → Hydrogen peroxide + Ammonium + Oxaloacetate in the cytosol. L-aspartate oxidase (EC 1.4.3.16), encoded by ACINNAV7_RS05580.
- L-aspartate + Fumarate → H+ + Iminoaspartate + Succinate in the cytosol. L-aspartate oxidase (EC 1.4.3.16), no gene assigned.
- Dihydroxyacetone phosphate + Iminoaspartate → 2 H2O + phosphate + quinolinate(2-) in the cytosol. quinolinate synthase (EC 4.1.99.-), encoded by 903896.3.1893.peg.
- 2 H+ + 5-Phospho-alpha-D-ribose 1-diphosphate + quinolinate(2-) → CO2 + Nicotinate D-ribonucleotide + Diphosphate in the cytosol. Nicotinate-Nucleotide Diphosphorylase (Carboxylating) (EC 2.4.2.19), encoded by 903896.3.1272.peg.
- ATP + H+ + Nicotinate D-ribonucleotide → Deamino-NAD+ + Diphosphate in the cytosol. Nicotinate-Nucleotide Adenylyltransferase (EC 2.7.7.1, 2.7.7.18), encoded by 903896.3.119_6.peg.
- ATP + Deamino-NAD+ + Ammonium → AMP + H+ + NAD+ + Diphosphate in the cytosol. NAD synthase (nh3) (EC 6.3.1.5, 6.3.5.1), encoded by 903896.3.2048.peg.
- ATP + Deamino-NAD+ + L-glutamine + H2O → AMP + L-glutamate + H+ + NAD+ + Diphosphate in the cytosol. NAD Synthase (Glutamine-Hydrolysing) (EC 6.3.5.1), encoded by ACINNAV7_RS15035.
- 5,6-Dimethylbenzimidazole + Nicotinate D-ribonucleotide → N1-(5-Phospho-alpha-D-ribosyl)-5,6-dimethylbenzimidazole + H+ + Nicotinate in the cytosol. Nicotinate-nucleotide dimethylbenzimidazole phosphoribosyltransferase (EC 2.4.2.21), encoded by ACINNAV7_RS22735.
- H+ + Nicotinate + 5-Phospho-alpha-D-ribose 1-diphosphate → Nicotinate D-ribonucleotide + Diphosphate in the cytosol. NAPRTase (EC 2.4.2.11), encoded by ACINNAV7_RS10305.
- H2O + Nicotinate D-ribonucleotide → Nicotinate D-ribonucleoside + phosphate in the cytosol. Nicotinate D-Ribonucleotide Phosphohydrolase (EC 3.1.3.-, 3.1.3.5), encoded by ACINNAV7_RS23265.
- H+ + Nicotinate + alpha-D-Ribose 1-phosphate ⇌ Nicotinate D-ribonucleoside + phosphate in the cytosol. nucleotide phosphatase (EC 2.4.2.1), encoded by ACINNAV7_RS10460.
- L-aspartate + O2 → Hydrogen peroxide + H+ + Iminoaspartate in the cytosol. L-aspartate oxidase (EC 1.4.3.16), encoded by 903896.3.139.peg.
- ATP + NAD+ → ADP + H+ + NADP+ in the cytosol. NAD Kinase (EC 2.7.1.23), encoded by ACINNAV7_RS18770.
- dTTP + NAD+ → dTDP + H+ + NADP+ in the cytosol. NAD kinase (dTTP) (EC 2.7.1.23), encoded by ACINNAV7_RS18770.
- phosphate + N-Ribosylnicotinamide ⇌ H+ + Nicotinamide + alpha-D-Ribose 1-phosphate in the cytosol. Purine-Nucleoside Phosphorylase (EC 2.4.2.-, 2.4.2.1), encoded by ACINNAV7_RS10460.
- H+ + Nicotinamide + 5-Phospho-alpha-D-ribose 1-diphosphate → NMN + Diphosphate in the cytosol. Nicotinamide Ribotide (NMN) Synthetase (EC 2.4.2.12), encoded by ACINNAV7_RS16470.
- ATP + H+ + NMN → NAD+ + Diphosphate in the cytosol. nicotinamide-nucleotide adenylyltransferase (EC 2.7.7.1, 2.7.7.18), encoded by ACINNAV7_RS05485.
- H2O + Nicotinamide → Nicotinate + Ammonium in the cytosol. nicotinamidase (EC 3.5.1.19), encoded by ACINNAV7_RS10475.
- NAD+ + NADPH ⇌ NADH + NADP+ in the cytosol. NAD(P) transhydrogenase (B-specific) (EC 1.6.1.1), encoded by ACINNAV7_RS19020 or (ACINNAV7_RS13765 or ACINNAV7_RS13770) or ACINNAV7_RS13775.

Genes: ACINNAV7_RS05580, 903896.3.139.peg, ACINNAV7_RS18770, 903896.3.2048.peg, ACINNAV7_RS15035, ACINNAV7_RS10305, ACINNAV7_RS05485, ACINNAV7_RS16470, ACINNAV7_RS10475, 903896.3.119_6.peg, ACINNAV7_RS22735, 903896.3.1272.peg, ACINNAV7_RS10460, ACINNAV7_RS23265, 903896.3.1893.peg, ACINNAV7_RS19020, ACINNAV7_RS13765, ACINNAV7_RS13770, ACINNAV7_RS13775